A KEGG organism pathway
Organism: Thalassolituus oleivorans R6-15 (Prokaryotes > Bacteria > other Gammaproteobacteria > Thalassolituus)
Projected from a reference pathway through KEGG orthologs, so not all of it need apply to this organism.

Genes:
R615_12950: ornithine decarboxylase [K01581; EC 4.1.1.17]
R615_08875: ubiquinol-cytochrome C reductase [K00411; EC 7.1.1.8]
R615_01890: iron-sulfur protein [K00411; EC 7.1.1.8]

This pathway is Efferocytosis - Thalassolituus oleivorans R6-15.
KEGG pathway tor04148
Class: Cellular Processes > Transport and catabolism
